A KEGG organism pathway
Organism: Halomonas sp. A020 (Prokaryotes > Bacteria > other Gammaproteobacteria > Halomonas)
Genes are placed on KEGG's reference pathway by orthology. The organism may not use every step.

Interactions and regulation (reference wiring, genes placed by orthology):
* Key: -> activation, -| inhibition, => induced expression, =| repressed expression, --- binding, -+- dissociation, ..> indirect effect, -/- lost interaction, ... state change.
* HaloA020_02600 [acrA]/HaloA020_21740 [acrA]/HaloA020_23870 [acrA] --- cmeB/HaloA020_02610 [acrB]/HaloA020_23860 [acrB]
* the complex of HaloA020_02600 [acrA]/HaloA020_21740 [acrA]/HaloA020_23870 [acrA] + cmeB/HaloA020_02610 [acrB]/HaloA020_23860 [acrB] --- HaloA020_21730 [tolC]
* lpxA -> KDO2-lipid A

Genes:
* HaloA020_34240: N-acetylmuramoyl-L-alanine amidase [K01448; EC 3.5.1.28]
* mucD (HaloA020_32750): (GenBank) serine protease MucD [K04771; EC 3.4.21.107]
* dsbA (HaloA020_10260): (GenBank) thiol:disulfide interchange protein DsbA [K03673; EC 1.8.4.15]
* HaloA020_02600: MexH family multidrug efflux RND transporter periplasmic adaptor subunit [K03585]
* HaloA020_21740: MexE family multidrug efflux RND transporter periplasmic adaptor subunit [K03585]
* HaloA020_23870: MexH family multidrug efflux RND transporter periplasmic adaptor subunit [K03585]
* HaloA020_02610: acriflavine resistance protein B [K18138]
* cmeB (HaloA020_21750): (GenBank) multidrug efflux RND transporter permease subunit [K18138]
* HaloA020_23860: multidrug transporter [K18138]
* HaloA020_21730: hypothetical protein [K12340]
* lpxA (HaloA020_16390): (GenBank) acyl-[acyl-carrier-protein]--UDP-N-acetylglucosam ine O-acyltransferase [K00677; EC 2.3.1.129]

Name of this pathway: Cationic antimicrobial peptide (CAMP) resistance - Halomonas sp. A020
KEGG pathway haaz01503
Class: Human Diseases > Drug resistance: antimicrobial
